Cardiolipin Biosynthesis CL(a-15:0/18:0/i-22:0/i-24:0) (SMP0239874)

Organism: Homo sapiens
Category: Metabolite Pathway / Metabolic

Reactions among these elements
1. Dihydroxyacetone phosphate + NADH => Glycerol 3-phosphate + NAD; catalyst: Glycerol-3-phosphate dehydrogenase [NAD(+)], cytoplasmic (GPD1)

Proteins
Glycerol-3-phosphate dehydrogenase [NAD(+)], cytoplasmic (GPD1, P21695); 1-Acyl-sn-glycerol-3-phosphate acyltransferase epsilon (AGPAT5, Q9NUQ2); Phosphatidate cytidylyltransferase 2 (CDS2, O95674); CDP-diacylglycerol--glycerol-3-phosphate 3-phosphatidyltransferase, mitochondrial (PGS1, Q32NB8); Phosphatidylglycerophosphatase and protein-tyrosine phosphatase 1 (PTPMT1, Q8WUK0); Cardiolipin synthase (CRLS1, Q9UJA2); Glycerol-3-phosphate acyltransferase

Genes in the diagram
GPAM

Metabolites
Anteisopentadecanoyl-CoA; CDP-DG(i-22:0/i-24:0); Coenzyme A; Cytidine monophosphate; Cytidine triphosphate; Dihydroxyacetone phosphate; Glycerol 3-phosphate; Hydrogen Ion; NAD; NADH; PG(16:0/16:0); Phosphate; Pyrophosphate; Stearoyl-CoA; Water

Description
Cardiolipin (CL) is an important component of the inner mitochondrial membrane where it constitutes about 20% of the total lipid composition. It is essential for the optimal function of numerous enzymes that are involved in mitochondrial energy metabolism (Wikipedia). Cardiolipin biosynthesis occurs mainly in the mitochondria, but there also exists an alternative synthesis route for CDP-diacylglycerol that takes place in the endoplasmic reticulum. This second route may supplement this pathway. All membrane-localized enzymes are coloured dark green in the image. First, dihydroxyacetone phosphate (or glycerone phosphate) from glycolysis is used by the cytosolic enzyme glycerol-3-phosphate dehydrogenase [NAD(+)] to synthesize sn-glycerol 3-phosphate. Second, the mitochondrial outer membrane enzyme glycerol-3-phosphate acyltransferase esterifies an acyl-group to the sn-1 position of sn-glycerol 3-phosphate to form 1-acyl-sn-glycerol 3-phosphate (lysophosphatidic acid or LPA). Third, the enzyme 1-acyl-sn-glycerol-3-phosphate acyltransferase converts LPA into phosphatidic acid (PA or 1,2-diacyl-sn-glycerol 3-phosphate) by esterifying an acyl-group to the sn-2 position of the glycerol backbone. PA is then transferred to the inner mitochondrial membrane to continue cardiolipin synthesis. Fourth, magnesium-dependent phosphatidate cytidylyltransferase catalyzes the conversion of PA into CDP-diacylglycerol. Fifth, CDP-diacylglycerol--glycerol-3-phosphate 3-phosphatidyltransferase synthesizes phosphatidylglycerophosphate (PGP). Sixth, phosphatidylglycerophosphatase and protein-tyrosine phosphatase dephosphorylates PGP to form phosphatidylglycerol (PG). Last, cardiolipin synthase catalyzes the synthesis of cardiolipin by transferring a phosphatidyl group from a second CDP-diacylglycerol to PG. It requires a divalent metal cation cofactor.

References
PMID 16678169, PMID 21173190, PMID 22409430, PMID 18238778, PMID 16460752, PMID 24549054, PMID 7772607, PMID 14702039, PMID 17974005